Pathway: Alanine, aspartate and glutamate metabolism - Sphingomonas sp. CL5.1
KEGG pathway spcl00250
Organism: Sphingomonas sp. CL5.1 (Prokaryotes > Bacteria > Alphaproteobacteria > Sphingomonas)
Projected from a reference pathway through KEGG orthologs, so not all of it need apply to this organism.
Class: Metabolism > Amino acid metabolism

GABA (gamma-Aminobutyrate) shunt (module M00027, partly present)
1) L-Glutamate => 4-Aminobutanoate. Reaction R00261. No gene is listed for this step.
2) 4-Aminobutanoate <=> Succinate semialdehyde. 4-Aminobutanoate + 2-Oxoglutarate <=> Succinate semialdehyde + L-Glutamate (R01648, EC 2.6.1.19). Catalysed by 4-aminobutyrate aminotransferase / (S)-3-amino-2-methylpropionate transaminase / 5-aminovalerate transaminase: gabT (F9288_13155).
3) Succinate semialdehyde => Succinate. Succinate semialdehyde + NAD+ + H2O <=> Succinate + NADH + H+ (R00713, EC 1.2.1.16). Catalysed by succinate-semialdehyde dehydrogenase / glutarate-semialdehyde dehydrogenase: F9288_06080, F9288_07995, F9288_08580, F9288_13160, F9288_15085. Alternatively: Succinate semialdehyde + NADP+ + H2O <=> Succinate + NADPH + H+ (R00714, EC 1.2.1.16, 1.2.1.79). Catalysed by succinate-semialdehyde dehydrogenase / glutarate-semialdehyde dehydrogenase: F9288_06080, F9288_07995, F9288_08580, F9288_13160, F9288_15085.

Further reactions
  L-Glutamate <=> Ammonia + 2-Oxoglutarate. L-Glutamate + NAD+ + H2O <=> 2-Oxoglutarate + Ammonia + NADH + H+ (R00243, EC 1.4.1.2). Catalysed by glutamate dehydrogenase: F9288_01730.
  L-Glutamate <=> Ammonia + 2-Oxoglutarate. L-Glutamate + NADP+ + H2O <=> 2-Oxoglutarate + Ammonia + NADPH + H+ (R00248, EC 1.4.1.13). Catalysed by glutamate synthase (NADPH) large chain: gltB (F9288_05855); glutamate synthase (NADPH) small chain: F9288_05865.
  L-Glutamine + 2-Oxoglutarate => L-Glutamate. 2 L-Glutamate + NADP+ <=> L-Glutamine + 2-Oxoglutarate + NADPH + H+ (R00114, EC 1.4.1.13). Catalysed by glutamate synthase (NADPH) large chain: gltB; glutamate synthase (NADPH) small chain: F9288_05865.
  L-Glutamate => L-Glutamine. ATP + L-Glutamate + Ammonia <=> ADP + Orthophosphate + L-Glutamine (R00253, EC 6.3.1.2). Catalysed by glutamine synthetase: glnA (F9288_07585).
  L-Glutamine => Ammonia + L-Glutamate. L-Glutamine + H2O <=> L-Glutamate + Ammonia (R00256, EC 3.5.1.2, 6.3.5.5). Catalysed by carbamoyl-phosphate synthase large subunit: carB (F9288_14720); carbamoyl-phosphate synthase small subunit: carA (F9288_14715); phosphoribosylformylglycinamidine synthase subunit PurQ / glutaminase: purQ (F9288_07560).
  L-Glutamine => Carbamoyl phosphate. 2 ATP + L-Glutamine + HCO3- + H2O <=> 2 ADP + Orthophosphate + L-Glutamate + Carbamoyl phosphate (R00575, EC 6.3.5.5). Catalysed by carbamoyl-phosphate synthase large subunit: carB; carbamoyl-phosphate synthase small subunit: carA.
  L-Glutamine => D-Glucosamine 6-phosphate. L-Glutamine + D-Fructose 6-phosphate <=> L-Glutamate + D-Glucosamine 6-phosphate (R00768, EC 2.6.1.16). Catalysed by glutamine---fructose-6-phosphate transaminase (isomerizing): F9288_06925, glmS (F9288_11465), F9288_16895.
  L-Glutamine => 5-Phosphoribosylamine. 5-Phosphoribosylamine + Diphosphate + L-Glutamate <=> L-Glutamine + 5-Phospho-alpha-D-ribose 1-diphosphate + H2O (R01072, EC 2.4.2.14). Catalysed by amidophosphoribosyltransferase: F9288_11560.
  (S)-1-Pyrroline-5-carboxylate <=> L-Glutamate. (S)-1-Pyrroline-5-carboxylate + NAD+ + 2 H2O <=> L-Glutamate + NADH + H+ (R00707, EC 1.2.1.88). Catalysed by RHH-type transcriptional regulator, proline utilization regulon repressor / proline dehydrogenase / delta 1-pyrroline-5-carboxylate dehydrogenase: putA (F9288_19150).
  (S)-1-Pyrroline-5-carboxylate <=> L-Glutamate. (S)-1-Pyrroline-5-carboxylate + NADP+ + 2 H2O <=> L-Glutamate + NADPH + H+ (R00708, EC 1.2.1.88). Catalysed by RHH-type transcriptional regulator, proline utilization regulon repressor / proline dehydrogenase / delta 1-pyrroline-5-carboxylate dehydrogenase: putA.
  Pyruvate => L-Alanine. L-Alanine + NAD+ + H2O <=> Pyruvate + Ammonia + NADH + H+ (R00396, EC 1.4.1.1). Catalysed by alanine dehydrogenase: ald (F9288_00270).
  L-Aspartate <=> Oxaloacetate. L-Aspartate + 2-Oxoglutarate <=> Oxaloacetate + L-Glutamate (R00355, EC 2.6.1.1). Catalysed by aspartate aminotransferase: F9288_03980, F9288_13005; aspartate aminotransferase: F9288_08590.
  L-Aspartate => Oxaloacetate. L-Aspartate + H2O + Oxygen <=> Oxaloacetate + Ammonia + Hydrogen peroxide (R00357, EC 1.4.3.16). Catalysed by L-aspartate oxidase: nadB (F9288_05645).
  L-Asparagine => L-Aspartate. L-Asparagine + H2O <=> L-Aspartate + Ammonia (R00485, EC 3.5.1.1). Catalysed by L-asparaginase: F9288_15760.
  L-Aspartate <=> L-Asparagine. ATP + L-Aspartate + L-Glutamine + H2O <=> AMP + Diphosphate + L-Asparagine + L-Glutamate (R00578, EC 6.3.5.4). Catalysed by asparagine synthase (glutamine-hydrolysing): F9288_10540.
  L-Aspartate => N6-(1,2-Dicarboxyethyl)-AMP. GTP + IMP + L-Aspartate <=> GDP + Orthophosphate + N6-(1,2-Dicarboxyethyl)-AMP (R01135, EC 6.3.4.4). Catalysed by adenylosuccinate synthase: F9288_20655.
  N6-(1,2-Dicarboxyethyl)-AMP => Fumarate. N6-(1,2-Dicarboxyethyl)-AMP <=> Fumarate + AMP (R01083, EC 4.3.2.2). Catalysed by adenylosuccinate lyase: F9288_15080.
  L-Aspartate => N-Carbamoyl-L-aspartate. Carbamoyl phosphate + L-Aspartate <=> Orthophosphate + N-Carbamoyl-L-aspartate (R01397, EC 2.1.3.2). Catalysed by aspartate carbamoyltransferase catalytic subunit: F9288_11100.
  L-Aspartate => N-(L-Arginino)succinate. ATP + L-Citrulline + L-Aspartate <=> AMP + Diphosphate + N-(L-Arginino)succinate (R01954, EC 6.3.4.5). Catalysed by argininosuccinate synthase: F9288_01325.
  N-(L-Arginino)succinate => Fumarate. N-(L-Arginino)succinate <=> Fumarate + L-Arginine (R01086, EC 4.3.2.1). Catalysed by argininosuccinate lyase: argH (F9288_05530).
